One subsystem of GCA_030284685.1 (dienerlab/2026_strain_course), a genome-scale metabolic model of an organism or community that the file does not name: 3 reactions and 2 genes.

reaction | equation | compartment | EC | gene rule | PMID
3-aminopropanal:NAD+ oxidoreductase | 2 H+ + NADH + beta-Alanine ⇌ H2O + NAD + 3-Aminopropanal | cytosol | 1.2.1.3 | JASUZV010000005_1_59 or JASUZV010000009_1_120 | -
4-aminobutanal:NAD+ 1-oxidoreductase | H2O + NAD + 4-Aminobutanal → 2 H+ + NADH + GABA | cytosol | 1.2.1.3 | JASUZV010000005_1_59 or JASUZV010000009_1_120 | -
1-pyrroline dehydrogenase | 2 H2O + NAD + 1-Pyrroline → 2 H+ + NADH + GABA | cytosol | 1.2.1.19 | JASUZV010000005_1_59 | -

Genes: JASUZV010000005_1_59, JASUZV010000009_1_120

Subsystem: putrescine degradation V